Lysine degradation in Yarrowia lipolytica
Subsystem of Genome-scale model of Yarrowia lipolytica W29 (Wheeldon-Lab/iyali26_gem), a genome-scale metabolic model of Yarrowia lipolytica. It holds 3 reactions and 3 genes.

- NAD + CoA + 2-oxoadipic acid + 2 H+_p+1 -> NADH + CO2 + glutaryl-CoA in the mitochondria. 2-oxoadipate dehydrogenase (EC 1.3.8.6), encoded by COBRAProtein984.
- H2O + crotonoyl-CoA <-> (S)-3-hydroxybutanoyl-CoA in the mitochondria. crotonyl-CoA hydratase (EC 4.2.1.17), encoded by YALI1_B14044g.
- NAD + (S)-3-hydroxybutanoyl-CoA -> NADH + acetoacetyl-CoA in the mitochondria. (S)-3-Hydroxybutanoyl-CoA oxidoreductase (EC 1.1.1.35, 1.1.1.211, 1.1.1.178), encoded by YALI1_C12024g.

Genes: COBRAProtein984, YALI1_B14044g, YALI1_C12024g